ModelinRefCondition_udp (SystemsBioinformatics/cbmpy): Reactions with no subsystem
Organism: an organism or community that the file does not name
47 reactions.

1. BiomassLipid
   0.13211 Digalactosyl-diacylglycerol(n-C16) + 0.009757 Digalactosyl-diacylglycerol(n-C16_1) + 0.00226 Digalactosyl-diacylglycerol(n-C18_0) + 0.002953 Digalactosyl-diacylglycerol(n-C18_1) + 0.002953 Digalactosyl-diacylglycerol(n-C18_1) + 0.033727 Digalactosyl-diacylglycerol(n-C18_2) + 0.073361 Digalactosyl-diacylglycerol(n-C18_3) + 0.000963 Digalactosyl-diacylglycerol(n-C18_3) + 0.00398 Digalactosyl-diacylglycerol(n-C18_4) + 0.192938 1,2-Diacyl-3-beta-D-galactosyl-sn-glycerol (n-C16) + 0.01123 1,2-Diacyl-3-beta-D-galactosyl-sn-glycerol (n-C16_1) + 0.000497 1,2-Diacyl-3-beta-D-galactosyl-sn-glycerol (n-C18_0) + 0.004602 1,2-Diacyl-3-beta-D-galactosyl-sn-glycerol (n-C18_1) + 0.004602 1,2-Diacyl-3-beta-D-galactosyl-sn-glycerol (n-C18_1) + 0.061434 1,2-Diacyl-3-beta-D-galactosyl-sn-glycerol (n-C18_2) + 0.091587 1,2-Diacyl-3-beta-D-galactosyl-sn-glycerol (n-C18_3) + 0.00046 1,2-Diacyl-3-beta-D-galactosyl-sn-glycerol (n-C18_3) + 0.002761 1,2-Diacyl-3-beta-D-galactosyl-sn-glycerol (n-C18_4) + 0.05087 Phosphatidylglycerol (dihexadecanoyl, n-C16_0) + 0.000867 Phosphatidylglycerol (dihexadec-9-enoyl, n-C16_1) + 0.001744 Phosphatidylglycerol (dioctadecanoyl, n-C18_0) + 0.003246 Phosphatidylglycerol (dioctadec-9-enoyl, n-C18_1) + 0.003246 Phosphatidylglycerol (dioctadec-enoyl, n-C18_1) + 0.032967 Phosphatidylglycerol (dioctadec-9-12-dienoyl, n-C18_2) + 6e-06 Phosphatidylglycerol (dioctadec-6-9-12-trienoyl, n-C18_3) + 0.008236 Phosphatidylglycerol (dioctadec-9-12-15-trienoyl, n-C18_3) + 6e-06 Phosphatidylglycerol (dioctadec-6-9-12-15-tetraenoyl, n-C18_4) + 0.151958 Sulfoquinovosyldiacylglycerol (n-C16_0) + 0.017555 Sulfoquinovosyldiacylglycerol (n-C16_1) + 0.003336 Sulfoquinovosyldiacylglycerol (n-C18_0) + 0.01952 Sulfoquinovosyldiacylglycerol (n-C18_1) + 0.01952 Sulfoquinovosyldiacylglycerol (n-C18_1) + 0.051887 Sulfoquinovosyldiacylglycerol (n-C18_2) + 0.001606 Sulfoquinovosyldiacylglycerol (n-C18_3) + 0.002224 Sulfoquinovosyldiacylglycerol (n-C18_3) + 6e-06 Sulfoquinovosyldiacylglycerol (n-C18_4) → Biomass Lipid  (cytosol)

2. BiomassMixo
   4.60008 Biomass Protein [cytosol] + 0.100827 Biomass DNA [cytosol] + 0.530238 Biomass RNA [cytosol] + 0.025228 Biomass Peptidoglycan [periplasm] + 0.025228 Biomass LPS [cytosol] + 0.157195 Biomass Lipid [cytosol] + 0.0684302 Biomass Soluble Pool [cytosol] + 0.232742 Biomass Ion [cytosol] + 0.0109472 Biomass Pigment [cytosol] + 16.8801 ATP [cytosol] + 12.28 H2O [cytosol] → 16.8801 ADP [cytosol] + 16.8801 H+ [cytosol] + 16.8725 Phosphate [cytosol]

3. BiomassHetero
   4.60008 Biomass Protein [cytosol] + 0.100827 Biomass DNA [cytosol] + 0.530238 Biomass RNA [cytosol] + 0.025228 Biomass Peptidoglycan [periplasm] + 0.025228 Biomass LPS [cytosol] + 0.157195 Biomass Lipid [cytosol] + 0.0684302 Biomass Soluble Pool [cytosol] + 0.232742 Biomass Ion [cytosol] + 0.0109472 Biomass Pigment [cytosol] + 17.7001 ATP [cytosol] + 13.1 H2O [cytosol] → 17.7001 ADP [cytosol] + 17.7001 H+ [cytosol] + 17.6925 Phosphate [cytosol]

4. BiomassAuto
   4.60008 Biomass Protein [cytosol] + 0.100827 Biomass DNA [cytosol] + 0.530238 Biomass RNA [cytosol] + 0.025228 Biomass Peptidoglycan [periplasm] + 0.025228 Biomass LPS [cytosol] + 0.157195 Biomass Lipid [cytosol] + 0.0684302 Biomass Soluble Pool [cytosol] + 0.232742 Biomass Ion [cytosol] + 0.0109472 Biomass Pigment [cytosol] + 0.21031 Biomass Glycogen [cytosol] + 31.8401 ATP [cytosol] + 27.24 H2O [cytosol] → 31.8401 ADP [cytosol] + 31.8401 H+ [cytosol] + 31.8325 Phosphate [cytosol]

5. BiomassGlycogen
   Glycogen → Biomass Glycogen  (cytosol)

6. DNA (cytosine-5-)-methyltransferase
   S-Adenosyl-L-methionine + DNA → H+ + S-Adenosyl-L-homocysteine + DNA 5-methylcytosine  (cytosol)

7. hydroxypyruvate reductase (NADH)
   H+ + NADH + Hydroxypyruvate → NAD+ + (R)-Glycerate  (cytosol)

8. aldehyde dehydrogenase (acetaldehyde, NAD)
   NAD+ + H2O + Acetaldehyde ⇌ 2 H+ + NADH + Acetate  (cytosol)

9. ornithine transacetylase reversible
   L-Glutamate + N2-Acetyl-L-ornithine ⇌ N-Acetyl-L-glutamate + Ornithine  (cytosol)

10. MNXR6118
   dTDPglucose ⇌ dTDPgalactose  (cytosol)

11. MNXR33817
   CTP + D-Glucose 1-phosphate + H+ → CDPglucose + Diphosphate  (cytosol)

12. acetohydroxy acid isomeroreductase
   H+ + NADPH + (S)-2-Acetolactate → NADP+ + (R)-2,3-Dihydroxy-3-methylbutanoate  (cytosol)

13. acetyl-CoA carboxylase, reversible reaction
   ATP + Acetyl-CoA + Bicarbonate ⇌ ADP + H+ + Malonyl-CoA + Phosphate  (cytosol)

14. BiomassSolubleP
   0.309673 Chlorophyll a + 0.0032588 5-Methyltetrahydrofolate + 0.000782257 Undecaprenyl diphosphate + 0.0985574 Spermidine + 0.0240303 Phylloquinone + 0.00143602 Succinyl-CoA + 0.00326318 5,10-Methylenetetrahydrofolate + 0.0032588 Reduced glutathione + 0.0032588 Heme O + 0.0032588 Heme A + 0.00326362 Protoheme + 0.00326318 FAD + 0.0032588 S-Adenosyl-L-methionine + 0.000652738 NADH + 0.0261098 NAD+ + 0.0048955 NADPH + 0.00163188 NADP+ + 0.00407715 Acetyl-CoA + 0.000456918 Malonyl-CoA + 0.00244775 CoA + 0.00326362 Riboflavin + 0.0032588 Adenosylcobalamin + 0.486189 Putrescine + 0.0032588 10-Formyltetrahydrofolate + 0.00326362 5,6,7,8-Tetrahydrofolate + 0.0032588 chorismate → Biomass Soluble Pool  (cytosol)

15. B-ketotiolase
   2 Acetyl-CoA → Acetoacetyl-CoA + CoA  (cytosol)

16. thiamine-phosphate kinase
   ATP + Thiamin monophosphate ⇌ ADP + Thiamine diphosphate  (cytosol)

17. MNXR7081
   5-Guanidino-2-oxopentanoate → 4-Guanidinobutanal + CO2  (cytosol)

18. 1-(5-phosphoribosyl)-5-[(5-phosphoribosylamino)methylideneamino)imidazole-4-carboxamide isomerase (irreversible)
   1-(5-Phosphoribosyl)-5-[(5-phosphoribosylamino)methylideneamino]imidazole-4-carboxamide → 5-[(5-phospho-1-deoxyribulos-1-ylamino)methylideneamino]-1-(5-phosphoribosyl)imidazole-4-carboxamide  (cytosol)

19. ferredoxin_thioredoxin reductase, EC 1.8.7.2
   2 H+ + 2 Reduced ferredoxin + Oxidized thioredoxin → 2 Oxidized ferredoxin + Reduced thioredoxin  (cytosol)

20. 23BDD
   R-Acetoin + NADPH + H+ ⇌ NADP+ + butane-2,3-diol  (cytosol)

21. ketol-acid reductoisomerase (2-Aceto-2-hydroxybutanoate)
   H+ + NADPH + (S)-2-Aceto-2-hydroxybutanoate → NADP+ + (R)-2,3-Dihydroxy-3-methylpentanoate  (cytosol)

22. MNXR15637
   5,10-Methenyltetrahydrofolate + N1-(5-Phospho-D-ribosyl)glycinamide + H2O → 2 H+ + 5,6,7,8-Tetrahydrofolate + N2-Formyl-N1-(5-phospho-D-ribosyl)glycinamide  (cytosol)

23. MNXR33992
   H2O + L-Glutamate + H+ + 2,3,4,5-Tetrahydrodipicolinate → LL-2,6-Diaminoheptanedioate + 2-Oxoglutarate  (cytosol)

24. ACONT1
   Citrate ⇌ H2O + cis-Aconitate  (cytosol)

25. ACONT2
   cis-Aconitate + H2O ⇌ Isocitrate  (cytosol)

26. shikimate dehydrogenase
   H+ + NADPH + 3-Dehydroshikimate → NADP+ + Shikimate  (cytosol)

27. Glycolate oxidase (nadh)
   NAD+ + Glycolate → H+ + NADH + Glyoxylate  (cytosol)

28. serine-glyoxilate aminotransferase(2)
   L-Alanine + Glyoxylate ⇌ Pyruvate + Glycine  (cytosol)

29. BiomassProtein
   0.0849442 L-Alanine + 0.050423 L-Arginine + 0.0405602 L-Asparagine + 0.050323 L-Aspartate + 0.00996374 L-Cysteine + 0.0556556 L-Glutamine + 0.0605881 L-Glutamate + 0.0738726 Glycine + 0.018619 L-Histidine + 0.0628011 L-Isoleucine + 0.114131 L-Leucine + 0.0418688 L-Lysine + 0.0196255 L-Methionine + 0.040158 L-Phenylalanine + 0.0513274 L-Proline + 0.0580707 L-Serine + 0.0549512 L-Threonine + 0.0154991 L-Tryptophan + 0.0291865 L-Tyrosine + 0.0674315 L-Valine + 4.32 ATP + 4.32 H2O → 4.32 ADP + 4.32 Phosphate + 4.32 H+ + Biomass Protein  (cytosol)

30. L-alanine dehydrogenase
   H+ + NADH + Pyruvate + Ammonium → NAD+ + H2O + L-Alanine  (cytosol)

31. Acetyl-CoA ACP transacylase
   acyl carrier protein + Acetyl-CoA ⇌ CoA + Acetyl-ACP  (cytosol)

32. Glucose-6-phosphate isomerase (2)
   D-Glucose 6-phosphate ⇌ D-Fructose 6-phosphate  (cytosol)

33. protochlorophyllide oxidoreductase
   H+ + NADPH + Protochlorophyllide → NADP+ + Chlorophyllide a  (cytosol)

34. BiomassIon
   0.726986 potassium + 0.0488094 Ammonium + 0.0325395 magnesium + 0.0193863 Calcium + 0.0292857 Fe2+ + 0.0292857 Fe3+ + 0.0129242 Cu2+ + 0.0130144 Mn2+ + 0.0130157 Molybdate + 0.0130157 Co2+ + 0.0129242 Zinc + 0.0162712 Sulfate + 0.0162712 Phosphate + 0.0162712 Sodium → Biomass Ion  (cytosol)

35. dihydoorotic acid dehydrogenase
   O2 + (S)-Dihydroorotate ⇌ Hydrogen peroxide + Orotate  (cytosol)

36. threonine-phosphate synthase
   ATP + L-Threonine → ADP + H+ + L-Threonine O-3-phosphate  (cytosol)

37. 3-phosphoshikimate 1-carboxyvinyltransferase, irreversible
   Phosphoenolpyruvate + Shikimate 5-phosphate → Phosphate + 5-O-(1-Carboxyvinyl)-3-phosphoshikimate  (cytosol)

38. BiomassDNA
   0.260952 dATP + 0.23825 dCTP + 0.238944 dGTP + 0.261854 dTTP + 3.36 ATP + 3.36 H2O → 3.36 ADP + 3.36 Phosphate + 3.36 H+ + Diphosphate + Biomass DNA  (cytosol)

39. L-Arginine deiminase
   H2O + L-Arginine → Ammonium + L-Citrulline  (cytosol)

40. BiomassRNA
   2.66686 ATP + 0.259035 UTP + 0.234046 CTP + 0.250058 GTP + 2.41 H2O → 2.41 ADP + 2.41 Phosphate + 2.41 H+ + Diphosphate + Biomass RNA  (cytosol)

41. O-Acetyl-L-homoserine acetate-lyase (adding methanethiol)
   Hydrogen sulfide + O Acetyl L homoserine → H+ + Acetate + L-Homocysteine  (cytosol)

42. BiomassLPS
   Lipid A Disaccharide → Biomass LPS  (cytosol)

43. 3-hydroxyisobutyrate dehydrogenase
   NAD+ + 3-Hydroxy-2-methylpropanoate → H+ + NADH + (S)-Methylmalonate semialdehyde  (cytosol)

44. BiomassPigment
   0.147453 gamma-Carotene + 0.31261 beta-Carotene + 0.265419 Zeaxanthin + 0.230031 Echinenone + 0.00132253 gamma-Tocopherol + 0.0240463 alpha-Tocopherol + 0.0204399 delta-Tocopherol + 0.00132253 beta-Tocopherol → Biomass Pigment  (cytosol)

45. deoxyadenylate kinase
   ATP + dAMP ⇌ ADP + dADP  (cytosol)

46. glyceraldehyde-3-phosphate dehydrogenase
   NAD+ + Phosphate + Glyceraldehyde 3-phosphate → H+ + NADH + 3-Phospho-D-glyceroyl phosphate  (cytosol)

47. dethiobiotin synthase
   ATP + CO2 + 7,8-Diaminononanoate ⇌ ADP + 3 H+ + Phosphate + Dethiobiotin  (cytosol)